# De Novo Triacylglycerol Biosynthesis TG(18:3(9Z,12Z,15Z)/20:5(5Z,8Z,11Z,14Z,17Z)/20:5(5Z,8Z,11Z,14Z,17Z)) (SMP0075956, PW076972)

Organism: Bos taurus
Category: Metabolic

## Summary
A triglyceride (TG, triacylglycerol, TAG, or triacylglyceride) is an ester derived from glycerol and three fatty acids. Triglycerides are the main constituents of body fat in humans and other animals, as well as vegetable fat. They are also present in the blood to enable the bidirectional transference of adipose fat and blood glucose from the liver, and are a major component of human skin oils (Wikipedia). De novo biosynthesis of triglycerides is also known as the phosphatidic acid pathway, and it is mainly associated with the liver and adipose tissue. All membrane-localized enzymes are coloured dark green in the image. First, dihydroxyacetone phosphate (or glycerone phosphate) from glycolysis is used by the cytosolic enzyme glycerol-3-phosphate dehydrogenase [NAD(+)] to synthesize sn-glycerol 3-phosphate. Second, the mitochondrial outer membrane enzyme glycerol-3-phosphate acyltransferase esterifies an acyl-group to the sn-1 position of sn-glycerol 3-phosphate to form 1-acyl-sn-glycerol 3-phosphate (lysophosphatidic acid or LPA). The next three steps are localized to the endoplasmic reticulum membrane. The enzyme 1-acyl-sn-glycerol-3-phosphate acyltransferase converts LPA into phosphatidic acid (1,2-diacyl-sn-glycerol 3-phosphate) by esterifying an acyl-group to the sn-2 position of the glycerol backbone. Next, magnesium-dependent phosphatidate phosphatase catalyzes the conversion of phosphatidic acid into diacylglycerol. Last, the enzyme diacylglycerol O-acyltransferase synthesizes triacylglycerol from diacylglycerol and a fatty acyl-CoA.

## Proteins
Glycerol-3-phosphate dehydrogenase [NAD(+)], cytoplasmic (GPD1, Q5EA88); Dihydroxyacetone phosphate acyltransferase (GNPAT, A4IF87); Lipin 1 (LPIN1, E1BPE8); Diacylglycerol O-acyltransferase 1 (DGAT1, Q8MK44); 1-acyl-sn-glycerol-3-phosphate acyltransferase alpha (AGPAT1, Q95JH2)

## Metabolites
Coenzyme A; DG(18:3(9Z,12Z,15Z)/20:5(5Z,8Z,11Z,14Z,17Z)/0:0); Dihydroxyacetone phosphate; Eicosapentaenoyl-CoA; Glycerol 3-phosphate; Hydrogen Ion; LPA(18:3(9Z,12Z,15Z)/0:0); NAD; NADH; PA(18:3(9Z,12Z,15Z)/20:5(5Z,8Z,11Z,14Z,17Z)); Phosphate; TG(18:3(9Z,12Z,15Z)/20:5(5Z,8Z,11Z,14Z,17Z)/20:5(5Z,8Z,11Z,14Z,17Z)); Water; alpha-Linolenoyl-CoA

## Reactions
1. NADH + Dihydroxyacetone phosphate + Hydrogen Ion => NAD + Glycerol 3-phosphate; enzyme: Glycerol-3-phosphate dehydrogenase [NAD(+)], cytoplasmic (GPD1)
2. alpha-Linolenoyl-CoA + Glycerol 3-phosphate => Coenzyme A + LPA(18:3(9Z,12Z,15Z)/0:0); enzyme: Dihydroxyacetone phosphate acyltransferase (GNPAT)
3. Transport: LPA(18:3(9Z,12Z,15Z)/0:0) [Mitochondrial Outer Membrane] => LPA(18:3(9Z,12Z,15Z)/0:0) [Endoplasmic Reticulum Membrane]
4. Eicosapentaenoyl-CoA + LPA(18:3(9Z,12Z,15Z)/0:0) => Coenzyme A + PA(18:3(9Z,12Z,15Z)/20:5(5Z,8Z,11Z,14Z,17Z)); enzyme: 1-acyl-sn-glycerol-3-phosphate acyltransferase alpha (AGPAT1)
5. Water + PA(18:3(9Z,12Z,15Z)/20:5(5Z,8Z,11Z,14Z,17Z)) => DG(18:3(9Z,12Z,15Z)/20:5(5Z,8Z,11Z,14Z,17Z)/0:0) + Phosphate; enzyme: Lipin 1 (LPIN1)
6. DG(18:3(9Z,12Z,15Z)/20:5(5Z,8Z,11Z,14Z,17Z)/0:0) + Eicosapentaenoyl-CoA => Coenzyme A + TG(18:3(9Z,12Z,15Z)/20:5(5Z,8Z,11Z,14Z,17Z)/20:5(5Z,8Z,11Z,14Z,17Z)); enzyme: Diacylglycerol O-acyltransferase 1 (DGAT1)

## Linked pathways
Glycolysis via Dihydroxyacetone phosphate